One subsystem of Path2Models BMID000000140222, a genome-scale metabolic model of Escherichia coli str. K-12 substr. MG1655: 45 reactions and 55 genes.
The model assigns no subsystems; reactions are grouped by the KEGG pathway of their KEGG reaction, so a group may be only a fragment of its pathway. Arrows are two-way because the pipeline did not curate directions.

1. D-fructose-1,6-bisphosphate D-glyceraldehyde-3-phosphate-lyase (glycerone-phosphate-forming), EC 4.1.2.13
   D-fructofuranose 1,6-bisphosphate(4-) <-> D-glyceraldehyde 3-phosphate + glycerone phosphate  (intracellular)
   Genes: fbaB [b2097] or fbaA [b2925]
   KEGG R01068, R01070

2. D-glyceraldehyde-3-phosphate:NAD+ oxidoreductase (phosphorylating), EC 1.2.1.12, 1.2.1.13, 1.2.1.59
   H(+) + NADH(2-) + 3-phosphonato-D-glyceroyl phosphate(4-) <-> D-glyceraldehyde 3-phosphate + NAD(+) + phosphate  (intracellular)
   Genes: gapA [b1779]
   KEGG R01061

3. D-glyceraldehyde-3-phosphate aldose-ketose-isomerase, EC 5.3.1.1
   glycerone phosphate <-> D-glyceraldehyde 3-phosphate  (intracellular)
   Genes: tpiA [b3919]
   KEGG R01015

4. D-glyceraldehyde-3-phosphate:NADP+ oxidoreductase (phosphorylating), EC 1.2.1.13, 1.2.1.59
   H(+) + 3-phosphonato-D-glyceroyl phosphate(4-) + NADPH <-> NADP(+) + D-glyceraldehyde 3-phosphate + phosphate  (intracellular)
   Genes: gapA [b1779]
   KEGG R01063

5. Ethanol:NADP+ oxidoreductase, EC 1.1.1.1, 1.1.1.184, 1.1.1.191, 1.1.1.2, 1.1.1.21, 1.1.1.215, 1.1.1.263, 1.1.1.265, 1.1.1.283, 1.1.1.71, 1.1.1.72, 1.1.1.79, 1.1.1.91
   H(+) + NADPH + acetaldehyde <-> ethanol + NADP(+)  (intracellular)
   Genes: frmA [b0356] or adhE [b1241] or adhP [b1478] or eutG [b2453] or yiaY [b3589]
   KEGG R00746

6. ethanol:NAD+ oxidoreductase, EC 1.1.1.1, 1.1.1.6, 1.1.1.71, 1.1.1.78
   H(+) + NADH(2-) + acetaldehyde <-> ethanol + NAD(+)  (intracellular)
   Genes: frmA [b0356] or adhE [b1241] or adhP [b1478] or yiaY [b3589] or eutG [b2453]
   KEGG R00754

7. ethanol:cytochrome c oxidoreductase, EC 1.1.2.8
   2 H(+) + 2 ferrocytochrome c + acetaldehyde <-> 2 ferricytochrome c + ethanol  (intracellular)
   Genes: frmA [b0356] or adhE [b1241] or adhP [b1478] or eutG [b2453] or yiaY [b3589]
   KEGG R05198

8. ethanol:cytochrome c oxidoreductase, EC 1.1.2.7
   2 H(+) + 2 a reduced cytochrome cL + acetaldehyde <-> ethanol + 2 Cytochrome cL  (intracellular)
   Genes: frmA [b0356] or adhE [b1241] or adhP [b1478] or eutG [b2453] or yiaY [b3589]
   KEGG R09127

9. enzyme N6-(dihydrolipoyl)lysine:NAD+ oxidoreductase, EC 1.8.1.4
   H(+) + NADH(2-) + Enzyme N6-(lipoyl)lysine <-> dihydrolipoylprotein + NAD(+)  (intracellular)
   Genes: lpd [b0116] or sucA [b0726] or sucB [b0727] or aceE [b0114] or aceF [b0115]
   KEGG R07618

10. acetyl-CoA:enzyme N6-(dihydrolipoyl)lysine S-acetyltransferase, EC 2.3.1.12
   dihydrolipoylprotein + acetyl-CoA(4-) <-> CoA + [Dihydrolipoyllysine-residue acetyltransferase] S-acetyldihydrolipoyllysine  (intracellular)
   Genes: aceF [b0115] or aceE [b0114] or lpd [b0116]
   KEGG R02569

11. R03270, EC 1.2.4.1
   H(+) + [Dihydrolipoyllysine-residue acetyltransferase] S-acetyldihydrolipoyllysine + Thiamine diphosphate <-> 2-Hydroxyethyl-ThPP + Enzyme N6-(lipoyl)lysine  (intracellular)
   Genes: aceE [b0114] or aceF [b0115] or lpd [b0116]
   KEGG R03270

12. pyruvate:thiamin diphosphate acetaldehydetransferase (decarboxylating), EC 1.2.4.1, 2.2.1.6, 4.1.1.1
   H(+) + H(+) + pyruvate + Thiamine diphosphate <-> CO(2) + 2-Hydroxyethyl-ThPP  (intracellular)
   Genes: aceE [b0114] or ilvI [b0077] or ilvH [b0078] or ilvN [b3670] or ilvB [b3671] or ilvM [b3769] or aceF [b0115] or lpd [b0116]
   KEGG R00014

13. ATP:oxaloacetate carboxy-lyase (transphosphorylating;phosphoenolpyruvate-forming), EC 4.1.1.49
   CO(2) + ADP + phosphoenolpyruvate <-> ATP + oxaloacetate  (intracellular)
   Genes: pck [b3403] or ppc [b3956]
   KEGG R00341

14. GTP:oxaloacetate carboxy-lyase (adding GTP;phosphoenolpyruvate-forming), EC 4.1.1.32
   H(+) + oxaloacetate + GTP <-> CO(2) + GDP(2-) + phosphoenolpyruvate  (intracellular)
   Genes: pck [b3403] or ppc [b3956]
   KEGG R00431

15. pyruvate:ferredoxin 2-oxidoreductase (CoA-acetylating), EC 1.2.7.-, 1.2.7.1
   H(+) + CO(2) + reduced ferredoxin + acetyl-CoA(4-) <-> CoA + oxidized ferredoxin + pyruvate  (intracellular)
   Genes: aceE [b0114] or aceF [b0115] or lpd [b0116] or ybiW [b0823] or pflB [b0903] or tdcE [b3114] or pflD [b3951] or ydbK [b1378]
   KEGG R01196

16. ATP:pyruvate 2-O-phosphotransferase, EC 2.7.1.40
   pyruvate + ATP <-> H(+) + ADP + phosphoenolpyruvate  (intracellular)
   Genes: pykF [b1676] or pykA [b1854] or ndk [b2518] or ppsA [b1702]
   KEGG R00200

17. 2-phospho-D-glycerate hydro-lyase (phosphoenolpyruvate-forming), EC 4.2.1.11
   H2O + phosphoenolpyruvate <-> 2-phospho-D-glycerate  (intracellular)
   Genes: eno [b2779]
   KEGG R00658

18. 2-Phospho-D-glycerate 2,3-phosphomutase, EC 5.4.2.1, 5.4.2.4
   3-phospho-D-glycerate <-> 2-phospho-D-glycerate  (intracellular)
   Genes: gpmA [b0755] or gpmM [b3612] or ytjC [b4395]
   KEGG R01518

19. ITP:oxaloacetate carboxy-lyase (adding ITP; phosphoenolpyruvate-forming), EC 4.1.1.32, 4.1.1.49
   H(+) + CO(2) + phosphoenolpyruvate + IDP <-> ITP(3-) + oxaloacetate  (intracellular)
   Genes: pck [b3403] or ppc [b3956]
   KEGG R00726

20. (S)-Lactate:NAD+ oxidoreductase, EC 1.1.1.27
   H(+) + NADH(2-) + pyruvate <-> (S)-lactate + NAD(+)  (intracellular)
   Genes: lldD [b3605]
   KEGG R00703

21. ATP:D-fructose-6-phosphate 1-phosphotransferase, EC 2.7.1.11
   H(+) + D-fructofuranose 1,6-bisphosphate(4-) + ADP <-> ATP + beta-D-fructofuranose 6-phosphate(2-)  (intracellular)
   Genes: pfkB [b1723] or pfkA [b3916] or glpX [b3925] or fbp [b4232]
   KEGG R00756, R04779

22. D-Fructose-1,6-bisphosphate 1-phosphohydrolase, EC 3.1.3.11
   H2O + D-fructofuranose 1,6-bisphosphate(4-) <-> beta-D-fructofuranose 6-phosphate(2-) + phosphate  (intracellular)
   Genes: glpX [b3925] or fbp [b4232] or pfkB [b1723] or pfkA [b3916]
   KEGG R00762, R04780

23. alpha-D-Glucose 6-phosphate ketol-isomerase, EC 5.3.1.9
   beta-D-fructofuranose 6-phosphate(2-) <-> alpha-D-glucose 6-phosphate(2-)  (intracellular)
   Genes: pgi [b4025]
   KEGG R02740

24. Protein-N(pai)-phosphohistidine:sugar N(pai)-phosphotransferase, EC 2.7.1.69
   2 H(+) + alpha-D-glucose 6-phosphate(2-) + Protein histidine <-> D-glucopyranose + Protein N(pi)-phospho-L-histidine  (intracellular)
   Genes: ptsG [b1101] or malX [b1621] or crr [b2417]
   KEGG R02738

25. Protein-N(pai)-phosphohistidine:sugar N(pai)-phosphotransferase, EC 2.7.1.69
   2 H(+) + arbutin 6-phosphate + Protein histidine <-> hydroquinone O-beta-D-glucopyranoside + Protein N(pi)-phospho-L-histidine  (intracellular)
   Genes: crr [b2417] or ascF [b2715]
   KEGG R05132

26. Protein-N(pai)-phosphohistidine:sugar N(pai)-phosphotransferase, EC 2.7.1.69
   2 H(+) + salicin-6-phosphate + Protein histidine <-> salicin + Protein N(pi)-phospho-L-histidine  (intracellular)
   Genes: crr [b2417] or ascF [b2715]
   KEGG R04394

27. alpha-D-Glucose 1-phosphate 1,6-phosphomutase, EC 5.4.2.10, 5.4.2.2, 5.4.2.5, 5.4.2.6, 5.4.2.8
   alpha-D-glucose 6-phosphate(2-) <-> alpha-D-glucose 1-phosphate(2-)  (intracellular)
   Genes: pgm [b0688]
   KEGG R00959

28. alpha-D-glucose-1-phosphate phosphohydrolase, EC 3.1.3.10
   H2O + alpha-D-glucose 1-phosphate(2-) <-> phosphate + alpha-D-glucose  (intracellular)
   Genes: agp [b1002]
   KEGG R00947

29. D-glucose 1-epimerase, EC 5.1.3.3
   beta-D-glucose <-> alpha-D-glucose  (intracellular)
   Genes: galM [b0756]
   KEGG R01602

30. ATP:alpha-D-glucose 6-phosphotransferase, EC 2.7.1.1, 2.7.1.2
   H(+) + alpha-D-glucose 6-phosphate(2-) + ADP <-> ATP + alpha-D-glucose  (intracellular)
   Genes: glk [b2388]
   KEGG R01786

31. alpha-D-Glucose 6-phosphate phosphohydrolase, EC 3.1.3.9
   H2O + alpha-D-glucose 6-phosphate(2-) <-> phosphate + alpha-D-glucose  (intracellular)
   Genes: glk [b2388]
   KEGG R01788

32. Polyphosphate:D-glucose 6-phosphotransferase, EC 2.7.1.63
   an oligophosphate + alpha-D-glucose <-> an oligophosphate + alpha-D-glucose 6-phosphate(2-)  (intracellular)
   Genes: glk [b2388]
   KEGG R02189

33. Polyphosphate:D-glucose 6-phosphotransferase, EC 2.7.1.63
   beta-D-glucose + an oligophosphate <-> an oligophosphate + beta-D-glucose 6-phosphate(2-)  (intracellular)
   Genes: glk [b2388]
   KEGG R02187

34. D-glucose-6-phosphate aldose-ketose-isomerase, EC 5.3.1.9
   beta-D-fructofuranose 6-phosphate(2-) <-> beta-D-glucose 6-phosphate(2-)  (intracellular)
   Genes: pgi [b4025]
   KEGG R00771, R03321

35. ATP:beta-D-glucose 6-phosphotransferase, EC 2.7.1.1, 2.7.1.2
   H(+) + beta-D-glucose 6-phosphate(2-) + ADP <-> beta-D-glucose + ATP  (intracellular)
   Genes: glk [b2388]
   KEGG R01600

36. ADP:D-glucose 6-phosphotransferase, EC 2.7.1.147
   H(+) + AMP + beta-D-glucose 6-phosphate(2-) <-> beta-D-glucose + ADP  (intracellular)
   Genes: glk [b2388]
   KEGG R09086

37. alpha-D-Glucose 6-phosphate ketol-isomerase, EC 5.1.3.15, 5.3.1.9
   alpha-D-glucose 6-phosphate(2-) <-> beta-D-glucose 6-phosphate(2-)  (intracellular)
   Genes: pgi [b4025] or yeaD [b1780]
   KEGG R02739

38. Arbutin 6-phosphate glucohydrolase, EC 3.2.1.86
   H2O + arbutin 6-phosphate <-> hydroquinone + beta-D-glucose 6-phosphate(2-)  (intracellular)
   Genes: chbF [b1734] or ascB [b2716] or bglA [b2901] or bglB [b3721]
   KEGG R05133

39. Salicin 6-phosphate glucohydrolase, EC 3.2.1.86
   H2O + salicin-6-phosphate <-> salicyl alcohol + beta-D-glucose 6-phosphate(2-)  (intracellular)
   Genes: chbF [b1734] or ascB [b2716] or bglA [b2901] or bglB [b3721]
   KEGG R05134

40. ADP:D-glucose 6-phosphotransferase, EC 2.7.1.147
   H(+) + AMP + alpha-D-glucose 6-phosphate(2-) <-> ADP + alpha-D-glucose  (intracellular)
   Genes: glk [b2388]
   KEGG R09085

41. D-Glucose-1-phosphate:D-glucose-1-phosphate 6-phosphotransferase, EC 2.7.1.41
   alpha-D-glucose 1,6-bisphosphate(4-) + alpha-D-glucose <-> 2 alpha-D-glucose 1-phosphate(2-)  (intracellular)
   Genes: agp [b1002]
   KEGG R00960

42. ADP:D-fructose-6-phosphate 1-phosphotransferase, EC 2.7.1.146
   H(+) + AMP + D-fructofuranose 1,6-bisphosphate(4-) <-> ADP + beta-D-fructofuranose 6-phosphate(2-)  (intracellular)
   Genes: pfkB [b1723] or pfkA [b3916] or glpX [b3925] or fbp [b4232]
   KEGG R05805, R09084

43. ATP:3-phospho-D-glycerate 1-phosphotransferase, EC 2.7.2.3
   3-phosphonato-D-glyceroyl phosphate(4-) + ADP <-> 3-phospho-D-glycerate + ATP  (intracellular)
   Genes: pgk [b2926]
   KEGG R01512

44. Acetate:CoA ligase (AMP-forming), EC 6.2.1.1
   diphosphate(3-) + AMP + acetyl-CoA(4-) <-> CoA + acetate + ATP  (intracellular)
   Genes: acs [b4069]
   KEGG R00235

45. Acetate:CoA ligase (ADP-forming), EC 6.2.1.13
   CoA + acetate + ATP <-> acetyl-CoA(4-) + ADP + phosphate  (intracellular)
   Genes: acs [b4069]
   KEGG R00229

Subsystem: Glycolysis / Gluconeogenesis